stearate biosynthesis IV in an organism or community that the file does not name
Subsystem of filtered-Reactions.tbl (DriesClose/Validation-PaRMMoSaHN), a genome-scale metabolic model of an organism or community that the file does not name. It holds 31 reactions and 5 genes.

reaction | equation | compartment | EC | gene rule | PMID
(3R)-3-Hydroxybutanoyl-[acyl-carrier-protein] hydro-lyase | (R)-3-Hydroxybutanoyl-[acyl-carrier protein] → H2O + But-2-enoyl-[acyl-carrier protein] | cytosol | 4.2.1.59, 4.2.1.58, 4.2.1.60, 4.2.1.61 | MAHDIM_03190 or MAHDIM_04635 | -
3-hydroxyacyl-[acyl-carrier-protein] dehydratase (n-C4:0) | (R)-3-Hydroxyacyl-[acyl-carrier protein] ⇌ H2O + But-2-enoyl-[acyl-carrier protein] | cytosol | 4.2.1.59, 4.2.1.58, 4.2.1.60, 4.2.1.61 | MAHDIM_03190 or MAHDIM_04635 | -
(3R)-3-Hydroxybutanoyl-[acyl-carrier-protein] hydro-lyase | D-3-Hydroxyhexanoyl-[acp] ⇌ H2O + (2E)-Hexenoyl-[acp] | cytosol | 4.2.1.59, 4.2.1.58, 4.2.1.60, 4.2.1.61 | MAHDIM_03190 or MAHDIM_04390 or MAHDIM_04635 | -
(3R)-3-Hydroxypalmitoyl-[acyl-carrier-protein] hydro-lyase | R-3-hydroxypalmitoyl-acyl-carrierprotein- ⇌ H2O + (2E)-Hexadecenoyl-[acp] | cytosol | 4.2.1.59, 4.2.1.58, 4.2.1.60, 4.2.1.61 | MAHDIM_03190 or MAHDIM_04390 or MAHDIM_04635 | -
(3R)-3-Hydroxybutanoyl-[acyl-carrier-protein] hydro-lyase | (R)-3-Hydroxydecanoyl-[acyl-carrier protein] ⇌ H2O + (2E)-Decenoyl-[acp] | cytosol | 4.2.1.59, 4.2.1.58, 4.2.1.60, 4.2.1.61 | MAHDIM_03190 or MAHDIM_04390 or MAHDIM_04635 | -
(3R)-3-Hydroxybutanoyl-[acyl-carrier-protein] hydro-lyase | (R)-3-Hydroxyoctanoyl-[acyl-carrier protein] → H2O + (2E)-Octenoyl-[acp] | cytosol | 4.2.1.59, 4.2.1.58, 4.2.1.60, 4.2.1.61 | MAHDIM_03190 or MAHDIM_04390 or MAHDIM_04635 | -
(3R)-3-Hydroxypalmitoyl-[acyl-carrier-protein] hydro-lyase | HMA ⇌ H2O + (2E)-Tetradecenoyl-[acp] | cytosol | 4.2.1.59, 4.2.1.58, 4.2.1.60, 4.2.1.61 | MAHDIM_03190 or MAHDIM_04390 or MAHDIM_04635 | -
Octanoyl-[acyl-carrier protein]:malonyl-[acyl-carrier-protein] C-acyltransferase (decarboxylating) | H+ + Octanoyl-ACP + Malonyl-acyl-carrierprotein- → CO2 + 3-oxodecanoyl-acp + ACP | cytosol | 2.3.1.180 | MAHDIM_04390 or MAHDIM_04605 or MAHDIM_04625 | -
Tetradecanoyl-[acyl-carrier protein]:malonyl-[acyl-carrier-protein] C-acyltransferase (decarboxylating) | H+ + Myristoyl-ACP + Malonyl-acyl-carrierprotein- → CO2 + 3-oxohexadecanoyl-acp + ACP | cytosol | 2.3.1.180 | MAHDIM_04390 or MAHDIM_04605 or MAHDIM_04625 | -
dodecanoyl-[acyl-carrier-protein]:malonyl-[acyl-carrier-protein] C-acyltransferase (decarboxylating) | H+ + Dodecanoyl-ACP + Malonyl-acyl-carrierprotein- → CO2 + 3-oxotetradecanoyl-acp + ACP | cytosol | 2.3.1.180 | MAHDIM_04390 or MAHDIM_04605 or MAHDIM_04625 | -
butyryl-[acyl-carrier protein]:malonyl-[acyl-carrier-protein] C-acyltransferase (decarboxylating) | H+ + Butyryl-ACP + Malonyl-acyl-carrierprotein- → CO2 + 3-Oxohexanoyl-[acp] + ACP | cytosol | 2.3.1.180 | MAHDIM_04390 or MAHDIM_04605 or MAHDIM_04625 | -
Decanoyl-[acyl-carrier protein]:malonyl-[acyl-carrier-protein] C-acyltransferase (decarboxylating) | H+ + Decanoyl-ACP + Malonyl-acyl-carrierprotein- → CO2 + 3-oxododecanoyl-acp + ACP | cytosol | 2.3.1.180 | MAHDIM_04390 or MAHDIM_04605 or MAHDIM_04625 | -
hexanoyl-[acyl-carrier protein]:malonyl-[acyl-carrier-protein] C-acyltransferase (decarboxylating) | H+ + Hexanoyl-ACP + Malonyl-acyl-carrierprotein- → CO2 + 3-oxooctanoyl-acp + ACP | cytosol | 2.3.1.180 | MAHDIM_04390 or MAHDIM_04605 or MAHDIM_04625 | -
(3R)-3-Hydroxypalmitoyl-[acyl-carrier protein] hydro-lyase | R-3-hydroxypalmitoyl-acyl-carrierprotein- ⇌ H2O + 2-Hexadecenoyl-[acyl-carrier protein] | cytosol | 4.2.1.59, 4.2.1.58, 4.2.1.60, 4.2.1.61 | MAHDIM_03190 or MAHDIM_04635 | -
3-hydroxyacyl-[acyl-carrier-protein] dehydratase (n-C12:1) | (R)-3-hydroxy-cis-dodec-5-enoyl-[acyl-carrier protein] → H2O + trans-3-cis-5-dodecenoyl-[acyl-carrier protein] | cytosol | 4.2.1.59, 4.2.1.58, 4.2.1.60, 4.2.1.61 | MAHDIM_03190 or MAHDIM_04635 | -
3-hydroxyacyl-[acyl-carrier-protein] dehydratase (n-C14:1) | (R)-3-hydroxy-cis-myristol-7-eoyl-[acyl-carrier protein] → H2O + trans-3-cis-7-myristoleoyl-[acyl-carrier protein] | cytosol | 4.2.1.59, 4.2.1.58, 4.2.1.60, 4.2.1.61 | MAHDIM_03190 or MAHDIM_04635 | -
3-hydroxyacyl-[acyl-carrier-protein] dehydratase (n-C16:1) | (R)-3-hydroxy-cis-palm-9-eoyl-[acyl-carrier protein] → H2O + trans-3-cis-9-palmitoleoyl-[acyl-carrier protein] | cytosol | 4.2.1.59, 4.2.1.58, 4.2.1.60, 4.2.1.61 | MAHDIM_03190 or MAHDIM_04635 | -
3-hydroxyacyl-[acyl-carrier-protein] dehydratase (n-C18:0) | R-3-Hydroxyoctadecanoyl-acyl-carrierprotein- → H2O + trans-octadec-2-enoyl-[acyl-carrier protein] | cytosol | 4.2.1.59, 4.2.1.58, 4.2.1.60, 4.2.1.61 | MAHDIM_03190 or MAHDIM_04635 | -
3-hydroxyacyl-[acyl-carrier-protein] dehydratase (n-C18:1) | (R)-3-hydroxy-cis-vacc-11-enoyl-[acyl-carrier protein] → H2O + trans-3-cis-11-vacceoyl-[acyl-carrier protein] | cytosol | 4.2.1.59, 4.2.1.58, 4.2.1.60, 4.2.1.61 | MAHDIM_03190 or MAHDIM_04635 | -
3-oxoacyl-[acyl-carrier-protein] synthase (n-C12:1) | H+ + Malonyl-acyl-carrierprotein- + cis-dec-3-enoyl-[acyl-carrier protein] → CO2 + ACP + 3-oxo-cis-dodec-5-enoyl-[acyl-carrier protein] | cytosol | 2.3.1.179, 2.3.1.41 | MAHDIM_04625 | -
3-oxoacyl-[acyl-carrier-protein] synthase (n-C14:1) | H+ + Malonyl-acyl-carrierprotein- + cis-dodec-5-enoyl-[acyl-carrier protein] → CO2 + ACP + 3-oxo-cis-myristol-7-eoyl-[acyl-carrier protein] | cytosol | 2.3.1.179, 2.3.1.41 | MAHDIM_04625 | -
3-oxoacyl-[acyl-carrier-protein] synthase (n-C16:1) | H+ + Malonyl-acyl-carrierprotein- + Tetradecenoyl-ACP → CO2 + ACP + 3-oxo-cis-palm-9-eoyl-[acyl-carrier protein] | cytosol | 2.3.1.179, 2.3.1.41 | MAHDIM_04625 | -
3-oxoacyl-[acyl-carrier-protein] synthase (n-C18:0) | H+ + Malonyl-acyl-carrierprotein- + Palmitoyl-ACP → CO2 + ACP + 3-Oxooctadecanoyl-[acyl-carrier protein] | cytosol | 2.3.1.179, 2.3.1.41 | MAHDIM_04625 | -
3-oxoacyl-[acyl-carrier-protein] synthase (n-C18:1) | H+ + Malonyl-acyl-carrierprotein- + Hexadecenoyl-ACP → CO2 + ACP + 3-oxo-cis-vacc-11-enoyl-[acyl-carrier protein] | cytosol | 2.3.1.179, 2.3.1.41 | MAHDIM_04625 | -
b-ketoacyl synthetase (Iso-C14:0) | 12 H+ + 8 NADPH + 4 Malonyl-acyl-carrierprotein- + Iso-C6:0 ACP → 4 H2O + 4 CO2 + 8 NADP + 4 ACP + Iso-C14:0 ACP | cytosol | 2.3.1.179, 2.3.1.41 | MAHDIM_04625 | -
b-ketoacyl synthetase (Iso-C15:0) | 12 H+ + 8 NADPH + 4 Malonyl-acyl-carrierprotein- + Iso-C7:0 ACP → 4 H2O + 4 CO2 + 8 NADP + 4 ACP + iso-C15:0 ACP | cytosol | 2.3.1.179, 2.3.1.41 | MAHDIM_04625 | -
b-ketoacyl synthetase (C15:0) | 15 H+ + 10 NADPH + 5 Malonyl-acyl-carrierprotein- + Fatty Acid (n-C5:0 ACP) → 5 H2O + 5 CO2 + 10 NADP + 5 ACP + pentadecanoyl-ACP (n-C15:0ACP) | cytosol | 2.3.1.179, 2.3.1.41 | MAHDIM_04625 | -
b-ketoacyl synthetase (Iso-C16:0) | 15 H+ + 10 NADPH + 5 Malonyl-acyl-carrierprotein- + Iso-C6:0 ACP → 5 H2O + 5 CO2 + 10 NADP + 5 ACP + Iso-C16:0 ACP | cytosol | 2.3.1.179, 2.3.1.41 | MAHDIM_04625 | -
b-ketoacyl synthetase (C17:0) | 18 H+ + 12 NADPH + 6 Malonyl-acyl-carrierprotein- + Fatty Acid (n-C5:0 ACP) → 6 H2O + 6 CO2 + 12 NADP + 6 ACP + heptadecanoyl-ACP (n-C17:0ACP) | cytosol | 2.3.1.179, 2.3.1.41 | MAHDIM_04625 | -
MALONYL-ACPDECARBOX-RXN | H+ + Malonyl-acyl-carrierprotein- → CO2 + Acetyl-ACP | cytosol | 2.3.1.179, 2.3.1.41 | MAHDIM_04625 | -
Acyl-[acyl-carrier-protein]:malonyl-[acyl-carrier-protein] C-acyltransferase (decarboxylating) | H+ + Malonyl-acyl-carrierprotein- + Acetyl-ACP → CO2 + Acetoacetyl-ACP + ACP | cytosol | 2.3.1.180 | MAHDIM_04390 or MAHDIM_04605 or MAHDIM_04625 | -